Pathway: Carbapenem biosynthesis - Synechococcus sp. WH 8109
KEGG pathway syh00332
Organism: Synechococcus sp. WH 8109 (Prokaryotes > Bacteria > Cyanobacteriota > Synechococcus)
Projected from a reference pathway through KEGG orthologs, so not all of it need apply to this organism.
Class: Metabolism > Biosynthesis of other secondary metabolites

Carbapenems are broad-spectrum beta-lactam antibiotics, which are often considered as the antibiotics of last resort. A naturally occurring carbapenem, thienamycin, was first discovered in Streptomyces cattleya. This diagram shows how a simple carbapenem, carbapenem-3-carboxylate, is synthesized from malonyl-CoA and pyrroline-5-carboxylate. For structurally complex carbapenems, such as thienamycin, olivanic acid, epi-thienamycin and carbapenems of the OA-6129 group, uncertainty remains about the mechanism and timing for the inversion of the C-5 carbapenam bridgehead, the desaturation of the C-2/C-3 bond and the attachment of the C-2 and C-6 side chains.

Reactions
  L-Glutamate => L-Glutamyl 5-phosphate. ATP + L-Glutamate <=> ADP + L-Glutamyl 5-phosphate (R00239, EC 2.7.2.11). Catalysed by glutamate 5-kinase: proB (Syncc8109_0813).
  L-Glutamyl 5-phosphate => L-Glutamate 5-semialdehyde. L-Glutamate 5-semialdehyde + Orthophosphate + NADP+ <=> L-Glutamyl 5-phosphate + NADPH + H+ (R03313, EC 1.2.1.41). Catalysed by glutamate-5-semialdehyde dehydrogenase: proA (Syncc8109_1664).
